One subsystem of GCA_000018045.1 (dienerlab/2026_strain_course), a genome-scale metabolic model of an organism or community that the file does not name: 5 reactions and 6 genes.

1. hydrogen:ferredoxin oxidoreductase, EC 1.12.7.2
   2 H+ + 2 Reducedferredoxin → 2 Oxidizedferredoxin + H2  (cytosol)
   Genes: CP000822_1_3394 and CP000822_1_3395 and (CP000822_1_3397 or CP000822_1_423) and CP000822_1_3398 and CP000822_1_3399

2. ferredoxin hydrogenase (chemiosmosis), EC 1.12.7.2
   4 H+ [cytosol] + 2 Reducedferredoxin [cytosol] ⇌ 2 H+ [extracellular space] + 2 Oxidizedferredoxin [cytosol] + H2 [cytosol]
   Genes: CP000822_1_3394 and CP000822_1_3395 and (CP000822_1_3397 or CP000822_1_423) and CP000822_1_3398 and CP000822_1_3399

3. hydrogenase (ubiquinone-8: 2 protons) (periplasm), EC 1.12.7.2
   2 H+ [cytosol] + H2 [cytosol] + Ubiquinone-8 [cytosol] → 2 H+ [extracellular space] + Ubiquinol-8 [cytosol]
   Genes: CP000822_1_3394 and CP000822_1_3395 and (CP000822_1_3397 or CP000822_1_423) and CP000822_1_3398 and CP000822_1_3399

4. Hydrogenase (menaquinone8: 2 protons) (periplasm), EC 1.12.7.2
   2 H+ [cytosol] + H2 [cytosol] + Menaquinone 8 [cytosol] → 2 H+ [extracellular space] + Menaquinol 8 [cytosol]
   Genes: CP000822_1_3394 and CP000822_1_3395 and (CP000822_1_3397 or CP000822_1_423) and CP000822_1_3398 and CP000822_1_3399

5. Hydrogenase (Demethylmenaquinone-8: 2 protons) (periplasm), EC 1.12.7.2
   2 H+ [cytosol] + H2 [cytosol] + 2-Demethylmenaquinone 8 [cytosol] → 2 H+ [extracellular space] + 2-Demethylmenaquinol 8 [cytosol]
   Genes: CP000822_1_3394 and CP000822_1_3395 and (CP000822_1_3397 or CP000822_1_423) and CP000822_1_3398 and CP000822_1_3399

Genes: CP000822_1_3394, CP000822_1_3395, CP000822_1_3397, CP000822_1_423, CP000822_1_3398, CP000822_1_3399

Subsystem: hydrogen production III